Nucleotides and nucleic acids in an organism or community that the file does not name
Subsystem of carve_LBmedium_gram_Btheta (inestm28/BioinformaticsDissertation2022), a genome-scale metabolic model of an organism or community that the file does not name. It holds 4 reactions and 1 gene.
The model file names no subsystems; reactions are grouped by the subsystem or pathway that their identifiers have in BiGG, VMH, KEGG or MetaCyc, so a group may be only a fragment of its pathway.

1. 3  nucleotidase  3  AMP (3NUCLE1), EC 3.1.3.6
   3 AMP + H2O <=> Adenosine + Phosphate  (cytosol)
   Genes: WP_011107667.1

2. 3  nucleotidase  3  UMP (3NUCLE2), EC 3.1.3.6
   3 UMP + H2O <=> Phosphate + Uridine  (cytosol)
   Genes: WP_011107667.1

3. 3  nucleotidase  3  cMP (3NUCLE3), EC 3.1.3.6
   3 CMP + H2O <=> Cytidine + Phosphate  (cytosol)
   Genes: WP_011107667.1

4. 3  nucleotidase  guanosine 3  phosphate (3NUCLE4), EC 3.1.3.6
   Guanosine 3 phosphate + H2O <=> Guanosine + Phosphate  (cytosol)
   Genes: WP_011107667.1